Pathway: Arginine and proline metabolism - Candidatus Karelsulcia muelleri SMDSEM
KEGG pathway sms00330
Organism: Candidatus Karelsulcia muelleri SMDSEM (Prokaryotes > Bacteria > Bacteroidota > Karelsulcia)
Genes are placed on KEGG's reference pathway by orthology. The organism may not use every step.
Class: Metabolism > Amino acid metabolism

Reactions:
L-Glutamate 5-semialdehyde => L-Glutamate. L-Glutamate 5-semialdehyde + NADP+ + H2O <=> L-Glutamate + NADPH + H+ (R13148, EC 1.2.1.88). Catalysed by 1-pyrroline-5-carboxylate dehydrogenase: putA (SMDSEM_260).
L-Glutamate 5-semialdehyde => L-Glutamate. L-Glutamate 5-semialdehyde + NAD+ + H2O <=> L-Glutamate + NADH + H+ (R00245, EC 1.2.1.88). Catalysed by 1-pyrroline-5-carboxylate dehydrogenase: putA.
(S)-1-Pyrroline-5-carboxylate => L-Glutamate. (S)-1-Pyrroline-5-carboxylate + NAD+ + 2 H2O <=> L-Glutamate + NADH + H+ (R00707, EC 1.2.1.88). Catalysed by 1-pyrroline-5-carboxylate dehydrogenase: putA.
L-4-Hydroxyglutamate semialdehyde => L-erythro-4-Hydroxyglutamate. L-erythro-4-Hydroxyglutamate + NADH + H+ <=> L-4-Hydroxyglutamate semialdehyde + NAD+ + H2O (R05051, EC 1.2.1.88). Catalysed by 1-pyrroline-5-carboxylate dehydrogenase: putA.
L-erythro-4-Hydroxyglutamate => (4R)-4-Hydroxy-2-oxoglutarate. L-erythro-4-Hydroxyglutamate + 2-Oxoglutarate <=> (4R)-4-Hydroxy-2-oxoglutarate + L-Glutamate (R05052, EC 2.6.1.1). Catalysed by aspartate aminotransferase: aspC (SMDSEM_220).
L-1-Pyrroline-3-hydroxy-5-carboxylate => L-erythro-4-Hydroxyglutamate. L-1-Pyrroline-3-hydroxy-5-carboxylate + NAD+ + 2 H2O <=> L-erythro-4-Hydroxyglutamate + NADH + H+ (R04444, EC 1.2.1.88). Catalysed by 1-pyrroline-5-carboxylate dehydrogenase: putA.
L-1-Pyrroline-3-hydroxy-5-carboxylate => L-erythro-4-Hydroxyglutamate. L-1-Pyrroline-3-hydroxy-5-carboxylate + NADP+ + 2 H2O <=> L-erythro-4-Hydroxyglutamate + NADPH + H+ (R04445, EC 1.2.1.88). Catalysed by 1-pyrroline-5-carboxylate dehydrogenase: putA.
